Arginine and proline metabolism in Staphylococcus pseudintermedius HKU10 03
Subsystem of EMBL GEMs Staphylococcus pseudintermedius HKU10 03, a genome-scale metabolic model of Staphylococcus pseudintermedius HKU10 03. It holds 14 reactions and 14 genes.
The model file names no subsystems; reactions are grouped by the subsystem or pathway that their identifiers have in BiGG, VMH, KEGG or MetaCyc, so a group may be only a fragment of its pathway.

1. Carbamoyl-phosphate synthase (glutamine-hydrolysing) (CBPS), EC 6.3.5.5
   2 ATP + L-Glutamine + H2O + Bicarbonate → 2 ADP + Carbamoyl phosphate + L-Glutamate + 2 H+ + Phosphate  (cytosol)
   Genes: carB and P3U61_RS07715

2. Ornithine carbamoyltransferase (OCBT), EC 2.1.3.3
   Carbamoyl phosphate + Ornithine ⇌ L-Citrulline + H+ + Phosphate  (cytosol)
   Genes: argF

3. Argininosuccinate synthase (ARGSS), EC 6.3.4.5
   L-Aspartate + ATP + L-Citrulline → AMP + N(omega)-(L-Arginino)succinate + H+ + Diphosphate  (cytosol)
   Genes: P3U61_RS08955

4. Argininosuccinate lyase (ARGSL), EC 4.3.2.1
   N(omega)-(L-Arginino)succinate ⇌ L-Arginine + Fumarate  (cytosol)
   Genes: WP_014614401.1

5. Arginine decarboxylase (ARGDC), EC 4.1.1.19
   L-Arginine + H+ → Agmatine + CO2  (cytosol)
   Genes: WP_015728587.1

6. Agmatinase (AGMT), EC 3.5.3.11
   Agmatine + H2O → Putrescine + Urea  (cytosol)
   Genes: WP_015729471.1

7. N-acetylglutamate synthase (ACGS), EC 2.3.1.1
   Acetyl-CoA + L-Glutamate → N-Acetyl-L-glutamate + Coenzyme A + H+  (cytosol)

8. Ornithine cyclodeaminase (ORNCD), EC 4.3.1.12
   Ornithine → Ammonium + L-Proline  (cytosol)
   Genes: WP_014614636.1 or WP_015729318.1

9. Ornithine Decarboxylase (ORNDC), EC 4.1.1.17
   H+ + Ornithine → CO2 + Putrescine  (cytosol)
   Genes: WP_015728587.1

10. Ornithine transaminase (ORNTA), EC 2.6.1.13
   2-Oxoglutarate + Ornithine → L-Glutamate + L-Glutamate 5-semialdehyde  (cytosol)
   Genes: WP_015728871.1

11. L-glutamate 5-semialdehyde dehydratase (spontaneous) (G5SADs)
   L-Glutamate 5-semialdehyde → 1-Pyrroline-5-carboxylate + H+ + H2O  (cytosol)
   Genes: none (spontaneous)

12. 1-pyrroline-5-carboxylate dehydrogenase (P5CD), EC 1.5.1.12
   1-Pyrroline-5-carboxylate + 2 H2O + Nicotinamide adenine dinucleotide → L-Glutamate + H+ + Nicotinamide adenine dinucleotide - reduced  (cytosol)
   Genes: WP_015728870.1

13. Pyrroline-5-carboxylate reductase (P5CR), EC 1.5.1.2
   1-Pyrroline-5-carboxylate + 2 H+ + Nicotinamide adenine dinucleotide phosphate - reduced → Nicotinamide adenine dinucleotide phosphate + L-Proline  (cytosol)
   Genes: proC

14. Succinate-semialdehyde dehydrogenase (NADP) (SSALy), EC 1.2.1.79
   H2O + Nicotinamide adenine dinucleotide phosphate + Succinic semialdehyde → 2 H+ + Nicotinamide adenine dinucleotide phosphate - reduced + Succinate  (cytosol)
   Genes: P3U61_RS03465 or WP_015729672.1

Genes: WP_015729471.1, WP_015728587.1, WP_014614401.1, P3U61_RS08955, carB, P3U61_RS07715, argF, WP_014614636.1, WP_015729318.1, WP_015728871.1, WP_015728870.1, proC, P3U61_RS03465, WP_015729672.1